EMBL GEMs Bifidobacterium choerinum LMG 10510: genome-scale metabolic model of Bifidobacterium choerinum LMG 10510
Built automatically with CarveMe from the RefSeq genome (Machado et al. 2018, PMID 30192979).

The model has 986 reactions, 772 metabolites and 400 genes. Metabolites by compartment: cytosol 544, periplasm 119, extracellular space 109.
The model file names no subsystems; reactions are grouped by the subsystem or pathway that their identifiers have in BiGG, VMH, KEGG or MetaCyc, so a group may be only a fragment of its pathway.

Subsystems (reactions, genes):
- Exchange and demand reactions: 109, 0
- Glycerophospholipid metabolism: 95, 7
- Transport, Inner Membrane: 89, 31
- Cofactor and Prosthetic Group Biosynthesis: 64, 42
- Cell Envelope Biosynthesis: 64, 29
- Transport: 63, 39
- Nucleotide Salvage Pathway: 63, 29
- Alternate Carbon Metabolism: 58, 41
- Transport, Outer Membrane Porin: 28, 1
- Inorganic Ion Transport and Metabolism: 25, 8
- Transport, extracellular: 24, 12
- Purine and Pyrimidine Biosynthesis: 23, 25
- Methionine Metabolism: 19, 10
- Tyrosine, Tryptophan, and Phenylalanine Metabolism: 19, 19
- Arginine and proline metabolism: 16, 13
- Glycolysis / Gluconeogenesis: 16, 21
- Valine, leucine, and isoleucine metabolism: 15, 10
- Threonine and Lysine Metabolism: 12, 15
- Histidine metabolism: 10, 8
- Citric Acid Cycle: 9, 7
- Reactions with no subsystem: 9, 6
- Folate Metabolism: 9, 5
- Cysteine Metabolism: 8, 7
- Pentose phosphate pathway: 8, 7
- Pyruvate metabolism: 5, 6
- Alanine and Aspartate Metabolism: 5, 8
- 4 hydroxyphenylacetate catabolism: 5, 2
- Polyprenyl Metabolism: 5, 2
- Glycine and Serine Metabolism: 5, 7
- Transport, Outer Membrane: 4, 0
- Carbohydrates and related molecules: 4, 3
- Murein Recycling: 4, 0
- Galactose metabolism: 4, 3
- Methylglyoxal Metabolism: 3, 4
- Starch and sucrose metabolism: 3, 5
- Oxidative Phosphorylation: 3, 7
- Mannan Metabolism: 3, 1
- Murein Biosynthesis: 3, 3
- Sulfur metabolism: 3, 0
- Anaplerotic Reactions: 3, 3
- Nucleotide Metabolism: 2, 2
- Aromatic Compound degradation: 2, 0
- Folate biosynthesis: 2, 0
- Fatty acid activation: 2, 2
- Glucan Metabolism: 2, 1
- Glutamate metabolism: 2, 3
- Glyoxylate and dicarboxylate metabolism: 2, 0
- Nitrogen metabolism: 2, 1
- Glycine, serine, alanine, and threonine metabolism: 2, 2
- Vitamins and Cofactor Biosynthesis: 2, 1
- Biomass and maintenance functions: 2, 2
- Amino Acid Metabolism: 2, 4
- TCA cycle: 2, 2
- Gluconeogenesis: 2, 0
- Fatty Acid Metabolism: 2, 0
- Respiration: 2, 2
- Xylan Metabolism: 2, 1
- Urea cycle and metabolism of amino groups: 1, 0
- Aminosugars metabolism: 1, 1
- Nucleotides: 1, 1
- Purine metabolism (De novo): 1, 2
- Glycerolipid metabolism: 1, 1
- Redox Metabolism: 1, 1
- ARG transport: 1, 1
- Cellulose Metabolism: 1, 1
- Pyrimidine metabolism: 1, 1
- Purine metabolism: 1, 0
- Phosphate and sulfur: 1, 0
- Membrane bioenergetics: 1, 1
- Putative Transporters: 1, 1
- Butanoate metabolism: 1, 1
- Tyrosine metabolism: 1, 1
- Central Metabolism: 1, 1
- Laminarine Metabolism: 1, 1
- Photosynthesis: 1, 1
- Inositol phosphate metabolism: 1, 1
- Wood Ljungadhl Pathway: 1, 0
- NAD Metabolism: 1, 1
- Nicotinate and nicotinamide metabolism: 1, 1
- Nitrite metabolism: 1, 1
- Nucleotides and nucleic acids: 1, 1
- Starch metabolism: 1, 1
- ATP-driven transport: 1, 0
- Raffinose Metabolism: 1, 1
- Alternate Carbon source: 1, 1
- Fructose and mannose metabolism: 1, 1
- Secondary transporters: 1, 0
- Oxidoreduction of electron transfer metabolites: 1, 0
- Lipopolysaccharide biosynthesis: 1, 1
- Cofactor and Prosthetic Group Metabolism: 1, 3
- Thiamine metabolism: 1, 1
- Tryptophan metabolism: 1, 2

Biomass reaction Biomass reaction: 0.000215957 10-Formyltetrahydrofolate + 0.497466 L-Alanine + 0.000215957 S-Adenosyl-L-methionine + 0.286451 L-Arginine + 0.233442 L-Asparagine + 0.233442 L-Aspartate + 52.4155 ATP + 0.00504062 Calcium + 0.00504062 Chloride + 0.000557809 Coenzyme A + 9.68419e-05 Co2+ + 0.129292 CTP + 0.000686609 Cu2+ + 0.0886878 L-Cysteine + 0.0253397 DATP + 0.0261638 DCTP + 0.0261638 DGTP + 0.0253397 DTTP + 0.000215957 Flavin adenine dinucleotide oxidized + 0.00650293 Fe2+ + 0.00756142 Fe3+ + 0.254849 L-Glutamine + 0.254849 L-Glutamate + 0.59329 Glycine + 0.208303 GTP + 47.0666 H2O + 0.0917461 L-Histidine + 0.281354 L-Isoleucine + 0.189029 Potassium + 0.436303 L-Leucine + 0.332324 L-Lysine + 0.148832 L-Methionine + 0.00840103 Magnesium + 0.000215957 5,10-Methylenetetrahydrofolate + 0.000669178 Mn2+ + 9.68419e-05 Menaquinol 8 + 0.00177318 Nicotinamide adenine dinucleotide + 0.000432883 Nicotinamide adenine dinucleotide phosphate + 0.179414 L-Phenylalanine + 0.214074 L-Proline + 0.000215957 Pyridoxal 5'-phosphate + 0.000215957 Riboflavin + 0.208977 L-Serine + 0.004201 Sulfate + 0.000215957 5,6,7,8-Tetrahydrofolate + 0.000215957 Thiamine diphosphate + 0.245675 L-Threonine + 0.0550478 L-Tryptophan + 0.133541 L-Tyrosine + 0.0968419 Undecaprenyl-diphospho-N-acetylmuramoyl-(N-acetylglucosamine)-L-ala-D-glu-meso-2,6-diaminopimeloyl-D-ala-D-ala + 0.139553 UTP + 0.409798 L-Valine + 0.000330231 Zinc => 52.2462 ADP + 52.2462 H+ + 52.242 Phosphate + 0.749462 Diphosphate